Pentose and glucuronate interconversions in Gardnerella vaginalis
Subsystem of 2702.527 (emmamglass/bacterialvaginosis_interactions), a genome-scale metabolic model of Gardnerella vaginalis. It holds 7 reactions and 7 genes.
The model file names no subsystems; reactions are grouped by the subsystem or pathway that their identifiers have in BiGG, VMH, KEGG or MetaCyc, so a group may be only a fragment of its pathway.
Gene identifiers with a prefix, such as gvh:HMPREF9231_0874, appear to be sequence matches in KEGG and can belong to other species.

1. 2-Dehydro-3-Deoxy-D-Pentonate Glycolaldehyde-Lyase (Pyruvate-Forming) (rxn01306_c), EC 4.1.2.28
   2-Dehydro-3-deoxy-D-xylonate <-> Pyruvate + Glycolaldehyde  (cytosol)
   Genes: gvh:HMPREF9231_0874 or est:DN752_12410

2. ATP:D-ribulose 5-phosphotransferase (rxn15219_c), EC 2.7.1.16
   alpha-D-Ribulose + ATP <-> ADP + H+ + D-Ribulose5-phosphate  (cytosol)
   Genes: lpl:lp_3556

3. L-Arabinose aldose-ketose-isomerase (rxn15245_c), EC 5.3.1.4
   alpha-L-Arabinose <-> L-Ribulose  (cytosol)
   Genes: gvh:HMPREF9231_1181

4. ATP:L-ribulose 5-phosphotransferase (rxn01763_c), EC 2.7.1.16
   L-Ribulose + ATP <-> L-ribulose-5-phosphate + ADP + H+  (cytosol)
   Genes: lpl:lp_3556

5. L-ribulose-5-phosphate 4-epimerase (rxn04082_c), EC 5.1.3.4
   L-ribulose-5-phosphate <-> D-Xylulose5-phosphate  (cytosol)
   Genes: gvh:HMPREF9231_1182

6. Xylulokinase (rxn32122_c), EC 2.7.1.17
   D-Lyxulose + ATP <-> ADP + H+ + D-Xylulose5-phosphate  (cytosol)
   Genes: gvg:HMPREF0421_21244

7. GALU (rxn38117_c), EC 2.7.7.9
   UTP + Glucose-1-phosphate <-> PPi + UDP-glucose  (cytosol)
   Genes: gvh:HMPREF9231_0746